Secondary transporters in an organism or community that the file does not name
Subsystem of SRR9220590.asm1 (Gibbons-Lab/2021_microbiome_course_data), a genome-scale metabolic model of an organism or community that the file does not name. It holds 11 reactions and 11 genes.
The model file names no subsystems; reactions are grouped by the subsystem or pathway that their identifiers have in BiGG, VMH, KEGG or MetaCyc, so a group may be only a fragment of its pathway.

- Calcium [cytosol] + Sodium [extracellular space] ⇌ Calcium [extracellular space] + Sodium [cytosol]. CAt6, encoded by k141_58_293.
- Cellobiose [extracellular space] + H+ [extracellular space] → Cellobiose [cytosol] + H+ [cytosol]. CELBt2, encoded by k141_17_38.
- 2-Dehydro-3-deoxy-D-gluconate [extracellular space] + H+ [extracellular space] → 2-Dehydro-3-deoxy-D-gluconate [cytosol] + H+ [cytosol]. 2-dehydro-3-deoxy-D-gluconate transport via proton symport, reversible, encoded by k141_80_25.
- Beta D-Galactose [extracellular space] + H+ [extracellular space] → Beta D-Galactose [cytosol] + H+ [cytosol]. GALt2_3, encoded by k141_17_38.
- Alpha D-glucose [extracellular space] + H+ [extracellular space] → Alpha D-glucose [cytosol] + H+ [cytosol]. GLCAt2, encoded by k141_17_38.
- H+ [extracellular space] + L-Malate [cytosol] → H+ [cytosol] + L-Malate [extracellular space]. MALt3r, encoded by k141_45_29 or k141_4_248.
- H+ [extracellular space] + Sodium [extracellular space] → H+ [cytosol] + Sodium [cytosol]. NAt6, encoded by k141_25_31 or k141_31_23.
- H+ [extracellular space] + D-Sorbitol [extracellular space] → H+ [cytosol] + D-Sorbitol [cytosol]. D sorbitol transport in via proton symport, encoded by k141_17_38 or k141_80_106.
- Uracil [extracellular space] + Xanthine [extracellular space] → Uracil [cytosol] + Xanthine [cytosol]. XANt3, encoded by k141_103_48.
- L-Aspartate [extracellular space] + Sodium [extracellular space] → L-Aspartate [cytosol] + Sodium [cytosol]. Major Facilitator(MFS) TCDB:2.A.18.6.3, encoded by k141_18_28.
- Sodium [extracellular space] + Phosphate [extracellular space] → Sodium [cytosol] + Phosphate [cytosol]. Major Facilitator(MFS) TCDB:2.A.1.14.6, encoded by k141_80_88.